putrescine degradation III in Nostoc punctiforme
Subsystem of Nostoc-punctiforme (paromita98/RECONSTRUCTION-OF-GENOME-SCALE-METABOLIC-MODEL), a genome-scale metabolic model of Nostoc punctiforme. It holds 41 reactions and 8 genes.

reaction | equation | compartment | EC | gene rule | PMID
2,5-dioxopentanoate:NADP+ 5-oxidoreductase | H2O + NADP + 2,5-Dioxopentanoate <-> 2 H+ + 2-Oxoglutarate + NADPH | cytosol | 1.2.1.26 | NC_010628_1_1438451_1439875 or NC_010628_1_5750450_5749086 or NC_010628_1_6551287_6552795 or NC_010628_1_981508_982773 | -
Acetaldehyde:NAD+ oxidoreductase | H2O + NAD + Acetaldehyde -> 2 H+ + NADH + Acetate | cytosol | 1.2.1.3, 1.1.1.70 | NC_010628_1_1438406_1439881 or NC_010628_1_6551287_6552795 or NC_010628_1_981508_982773 | -
3-aminopropanal:NAD+ oxidoreductase | 2 H+ + NADH + beta-Alanine <-> H2O + NAD + 3-Aminopropanal | cytosol | 1.2.1.3, 1.1.1.70 | NC_010628_1_1438406_1439881 or NC_010628_1_6551287_6552795 or NC_010628_1_981508_982773 | -
D-Glyceraldehyde:NAD+ oxidoreductase | H2O + NAD + D-Glyceraldehyde -> 2 H+ + NADH + Glycerate | cytosol | 1.2.1.3, 1.1.1.70 | NC_010628_1_1438439_1439884 or NC_010628_1_6551287_6552795 or NC_010628_1_981508_982773 | -
4-Aminobutyraldehyde:NAD+ oxidoreductase | H2O + NADP + 4-Aminobutanal -> 2 H+ + NADPH + GABA | cytosol | 1.2.1.3, 1.1.1.70 | NC_010628_1_1438439_1439884 or NC_010628_1_6551287_6552795 or NC_010628_1_981508_982773 | -
Tryptamine:oxygen oxidoreductase(deaminating)(flavin-containing) | H2O + O2 + Tryptamine -> H2O2 + NH3 + Indoleacetaldehyde | cytosol | 1.4.3.22 | NC_010628_1_6115569_6113656 | -
Indole-3-acetaldehyde:NAD+ oxidoreductase | H2O + NAD + Indoleacetaldehyde <-> 2 H+ + NADH + Indoleacetate | cytosol | 1.2.1.3, 1.1.1.70 | NC_010628_1_1438439_1439884 or NC_010628_1_6551287_6552795 or NC_010628_1_981508_982773 | -
Tyramine:oxygen oxidoreductase(deaminating)(flavin-containing) | H2O + O2 + Tyramine -> H2O2 + NH3 + 4-Hydroxyphenylacetaldehyde | cytosol | 1.4.3.21, 1.4.3.4, 1.4.3.9 | NC_010628_1_6115569_6113656 | -
Aminoacetone:oxygen oxidoreductase(deaminating)(flavin-containing) | H2O + O2 + Aminoacetone -> H2O2 + NH3 + 2-Oxopropanal | cytosol | 1.4.3.21, 1.4.3.4, 1.4.3.9 | NC_010628_1_6115569_6113656 | -
4-[(1R)-2-Amino-1-hydroxyethyl]-1,2-benzenediol:oxygen oxidoreductase(deaminating)(flavin-containing) | H2O + O2 + Arterenol -> H2O2 + NH3 + 3,4-Dihydroxymandelaldehyde | cytosol | 1.4.3.21, 1.4.3.4, 1.4.3.9 | NC_010628_1_6115569_6113656 | -
3,4-Dihydroxymandelaldehyde:NAD+ oxidoreductase | H2O + NAD + 3,4-Dihydroxymandelaldehyde <-> 2 H+ + NADH + Dihydroxymandelic acid | cytosol | 1.2.1.3, 1.1.1.70 | NC_010628_1_1438406_1439881 or NC_010628_1_6551287_6552795 or NC_010628_1_981508_982773 | -
4-aminobutanal:NAD+ 1-oxidoreductase | H2O + NAD + 4-Aminobutanal -> 2 H+ + NADH + GABA | cytosol | 1.2.1.3, 1.1.1.70 | NC_010628_1_1438439_1439884 or NC_010628_1_6551287_6552795 or NC_010628_1_981508_982773 | -
Phenethylamine:oxygen oxidoreductase (deaminating) | H2O + O2 + Phenethylamine -> H2O2 + NH3 + alpha-Tolualdehyde | cytosol | 1.4.3.21, 1.4.3.4, 1.4.3.9 | NC_010628_1_6115569_6113656 | -
5-Hydroxytryptamine:oxygen oxidoreductase(deaminating)(flavin-containing) | H2O + O2 + Serotonin -> H2O2 + NH3 + 5-Hydroxyindoleacetaldehyde | cytosol | 1.4.3.21, 1.4.3.4, 1.4.3.9 | NC_010628_1_6115569_6113656 | -
5-Hydroxyindoleacetaldehyde:NAD+ oxidoreductase | H2O + NAD + 5-Hydroxyindoleacetaldehyde <-> 2 H+ + NADH + 5-Hydroxyindoleacetate | cytosol | 1.2.1.3, 1.1.1.70 | NC_010628_1_1438439_1439884 or NC_010628_1_6551287_6552795 or NC_010628_1_981508_982773 | -
4-[(1R)-1-Hydroxy-2-(methylamino)ethyl]-1,2-benzenediol:oxygen oxidoreductase(deaminating)(flavin-containing) | H2O + O2 + L-Adrenaline -> H2O2 + 3,4-Dihydroxymandelaldehyde + Methanamine | cytosol | 1.4.3.21, 1.4.3.4, 1.4.3.9 | NC_010628_1_6115569_6113656 | -
2-Propyn-1-al:NAD+ oxidoreductase | H2O + NAD + 2-Propyn-1-al <-> 2 H+ + NADH + Propynoate | cytosol | 1.2.1.3, 1.1.1.70 | NC_010628_1_1438439_1439884 or NC_010628_1_6551287_6552795 or NC_010628_1_981508_982773 | -
D-Glucuronolactone:NAD+ oxidoreductase | 2 H2O + NAD + Glucurone -> 3 H+ + NADH + D-Glucarate | cytosol | 1.2.1.3, 1.1.1.70 | NC_010628_1_1438439_1439884 or NC_010628_1_6551287_6552795 or NC_010628_1_981508_982773 | -
4-Trimethylammoniobutanal:NAD+ 1-oxidoreductase | H2O + NAD + 4-Trimethylammoniobutanal <-> 2 H+ + NADH + gamma-butyrobetaine | cytosol | 1.2.1.3, 1.1.1.70 | NC_010628_1_1438448_1439881 or NC_010628_1_5750450_5749086 or NC_010628_1_6551287_6552795 or NC_010628_1_981508_982773 | -
(S)-Methylmalonate semialdehyde:NAD+ oxidoreductase | H2O + NAD + 3-Oxo-2-methylpropanoate <-> 2 H+ + NADH + Methylmalonate | cytosol | 1.2.1.3, 1.1.1.70 | NC_010628_1_1438439_1439884 or NC_010628_1_6551287_6552795 or NC_010628_1_981508_982773 | -
N-Acetylputrescine:oxygen oxidoreductase(deaminating)(flavin-containing) | H2O + O2 + N-Acetylputrescine -> H2O2 + NH3 + N4-Acetylaminobutanal | cytosol | 1.4.3.21, 1.4.3.4, 1.4.3.9 | NC_010628_1_6115569_6113656 | -
N4-Acetylaminobutanal:NAD+ oxidoreductase | H2O + NAD + N4-Acetylaminobutanal <-> 2 H+ + NADH + 4-Acetamidobutanoate | cytosol | 1.2.1.3, 1.1.1.70 | NC_010628_1_1438439_1439884 or NC_010628_1_6551287_6552795 or NC_010628_1_981508_982773 | -
Imidazole acetaldehyde:NAD+ oxidoreductase | H2O + NAD + Imidazole acetaldehyde <-> 2 H+ + NADH + 4-Imidazoleacetate | cytosol | 1.2.1.3, 1.1.1.70 | NC_010628_1_1438439_1439884 or NC_010628_1_6551287_6552795 or NC_010628_1_981508_982773 | -
4-(2-Aminoethyl)-1,2-benzenediol:oxygen oxidoreductase(deaminating)(flavin-containing) | H2O + O2 + Dopamine -> H2O2 + NH3 + Protocatechuatealdehyde | cytosol | 1.4.3.21, 1.4.3.4, 1.4.3.9 | NC_010628_1_6115569_6113656 | -
3,4-Dihydroxyphenylacetaldehyde:NAD+ oxidoreductase | H2O + NAD + Protocatechuatealdehyde <-> 2 H+ + NADH + Homoprotocatechuate | cytosol | 1.2.1.3, 1.1.1.70 | NC_010628_1_1438448_1439881 or NC_010628_1_6551287_6552795 or NC_010628_1_981508_982773 | -
3alpha,7alpha-Dihydroxy-5beta-cholestan-26-al:NAD+ oxidoreductase | H2O + NAD + 3alpha,7alpha-Dihydroxy-5beta-cholestan-26-al <-> 2 H+ + NADH + 3alpha,7alpha-Dihydroxy-5beta-cholestanate | cytosol | 1.2.1.3, 1.1.1.70 | NC_010628_1_1438439_1439884 or NC_010628_1_6551287_6552795 or NC_010628_1_981508_982773 | -
N-Methylhistamine:oxygen oxidoreductase (deaminating) (copper-containing) | H2O + O2 + 3-Methylhistamine -> H2O2 + NH3 + Methylimidazoleacetaldehyde | cytosol | 1.4.3.21, 1.4.3.4, 1.4.3.9 | NC_010628_1_6115569_6113656 | -
3-Methoxytyramine:oxygen oxidoreductase (deaminating) (copper-containing) | H2O + O2 + 3-Methoxytyramine -> H2O2 + NH3 + 3-Methoxy-4-hydroxyphenylacetaldehyde | cytosol | 1.4.3.21, 1.4.3.4, 1.4.3.9 | NC_010628_1_6115569_6113656 | -
L-Normetanephrine:oxygen oxidoreductase (deaminating) (copper-containing) | H2O + O2 + L-Normetanephrine -> H2O2 + NH3 + 3-Methoxy-4-hydroxyphenylglycolaldehyde | cytosol | 1.4.3.21, 1.4.3.4, 1.4.3.9 | NC_010628_1_6115569_6113656 | -
3-Methoxy-4-hydroxyphenylglycolaldehyde:NAD+ oxidoreductase | H2O + NAD + 3-Methoxy-4-hydroxyphenylglycolaldehyde <-> 2 H+ + NADH + Vanillylmandelic acid | cytosol | 1.2.1.3, 1.1.1.70 | NC_010628_1_1438406_1439881 or NC_010628_1_6551287_6552795 or NC_010628_1_981508_982773 | -
L-Metanephrine:oxygen oxidoreductase (deaminating) (flavin-containing) | H2O + O2 + L-Metanephrine -> H2O2 + Methanamine + 3-Methoxy-4-hydroxyphenylglycolaldehyde | cytosol | 1.4.3.21, 1.4.3.4, 1.4.3.9 | NC_010628_1_6115569_6113656 | -
3-Hydroxykynurenamine:oxygen oxidoreductase(deaminating)(flavin-containing) | O2 + 3-Hydroxykynurenamine -> H2O2 + NH3 + Quinoline-4,8-diol | cytosol | 1.4.3.21, 1.4.3.4, 1.4.3.9 | NC_010628_1_6115569_6113656 | -
5-Hydroxykynurenamine:oxygen oxidoreductase(deaminating)(flavin-containing) | O2 + 5-Hydroxykynurenamine -> H2O2 + NH3 + Quinoline-4,6-diol | cytosol | 1.4.3.21, 1.4.3.4, 1.4.3.9 | NC_010628_1_6115569_6113656 | -
Chloroacetaldehyde:NAD+ oxidoreductase | H2O + NAD + 2-Chloroethanal <-> 2 H+ + NADH + Chloroacetic acid | cytosol | 1.2.1.3, 1.1.1.70 | NC_010628_1_1438439_1439884 or NC_010628_1_6551287_6552795 or NC_010628_1_981508_982773 | -
Aldehyde:NAD+ oxidoreductase | H2O + NAD + Perillaldehyde <-> 2 H+ + NADH + Perillic acid | cytosol | 1.2.1.3, 1.1.1.70 | NC_010628_1_1438439_1439884 or NC_010628_1_6551287_6552795 or NC_010628_1_981508_982773 | -
1-octanal dehydrogenase (NAD+) | H2O + NAD + octanal <-> 2 H+ + NADH + octanoate | cytosol | 1.2.1.3, 1.1.1.70 | NC_010628_1_1438439_1439884 or NC_010628_1_6551287_6552795 or NC_010628_1_981508_982773 | -
fatty aldehyde dehydrogenase | H2O + NAD + 1-Octanal <-> 2 H+ + NADH + octanoate | cytosol | 1.2.1.3, 1.1.1.70 | NC_010628_1_1438439_1439884 or NC_010628_1_6551287_6552795 or NC_010628_1_981508_982773 | -
didemethylcitalopram:oxygen oxidoreductase(deaminating)(flavin-containing) | H2O + O2 + Didemethylcitalopram -> H2O2 + NH3 + Citalopram aldehyde | cytosol | 1.4.3.21, 1.4.3.4, 1.4.3.9 | NC_010628_1_6115569_6113656 | -
Citalopram:oxygen oxidoreductase(deaminating)(flavin-containing) | H2O + O2 + Citalopram -> H2O2 + Citalopram aldehyde + (CH3)2NH | cytosol | 1.4.3.21, 1.4.3.4, 1.4.3.9 | NC_010628_1_6115569_6113656 | -
Demethylcitalopram:oxygen oxidoreductase(deaminating)(flavin-containing) | H2O + O2 + Demethylcitalopram -> H2O2 + Methanamine + Citalopram aldehyde | cytosol | 1.4.3.21, 1.4.3.4, 1.4.3.9 | NC_010628_1_6115569_6113656 | -
3-Butyn-1-al:NAD+ oxidoreductase | H2O + NAD + 3-Butyn-1-al <-> 2 H+ + NADH + 3-Butynoate | cytosol | 1.2.1.3, 1.1.1.70 | NC_010628_1_1438439_1439884 or NC_010628_1_6551287_6552795 or NC_010628_1_981508_982773 | -

Genes: NC_010628_1_1438451_1439875, NC_010628_1_5750450_5749086, NC_010628_1_6551287_6552795, NC_010628_1_981508_982773, NC_010628_1_1438406_1439881, NC_010628_1_1438439_1439884, NC_010628_1_6115569_6113656, NC_010628_1_1438448_1439881